One subsystem of halo_metacycmodel_80 (Halo-GEM), a genome-scale metabolic model of an organism that the file does not name: 4 reactions and 5 genes.

1. 2-dehydro-3-deoxy-D-gluconate-6-phosphate aldolase;2-keto-3-deoxygluconate 6-phosphate aldolase;2-dehydro-3-deoxy-phosphogluconate aldolase;2-dehydro-3-deoxy-D-gluconate-6-phosphate D-glyceraldehyde-3-phosphate-lyase (pyruvate-forming), EC 4.1.2.55, 4.1.2.14
   2-dehydro-3-deoxy-D-gluconate 6-phosphate => D-glyceraldehyde 3-phosphate + pyruvate  (system)
   Genes: g3429

2. 2,3-bisphosphoglycerate-independent phosphoglycerate mutase;2,3-bisphosphoglycerate-dependent phosphoglycerate mutase;cofactor-independent phosphoglycerate mutase, EC 5.4.2.12
   2-phospho-D-glycerate <=> 3-phospho-D-glycerate  (system)
   Genes: g1959

3. enolase;phosphoglycerate enolase;phosphopyruvate hydratase, EC 4.2.1.11
   2-phospho-D-glycerate <=> phosphoenolpyruvate + H2O  (system)
   Genes: g2690

4. pyruvate kinase, EC 2.7.1.40
   ADP + phosphoenolpyruvate + H+ => ATP + pyruvate  (system)
   Genes: g1087 or g3400

Genes: g3429, g1959, g2690, g1087, g3400

Subsystem: Entner-Doudoroff pathway III (semi-phosphorylative)